Lactobacillus aquaticus DSM 21051 (Tjmoutinho/Lactobacillus): Porphyrin and chlorophyll metabolism
Organism: Liquorilactobacillus aquaticus DSM 21051
14 reactions and 2 genes.
The model file names no subsystems; reactions are grouped by the subsystem or pathway that their identifiers have in BiGG, VMH, KEGG or MetaCyc, so a group may be only a fragment of its pathway.

reaction | equation | compartment | EC | gene rule | PMID
rxn06937_c: L-Glutamate:tRNA(Glu) ligase (AMP-forming) | ATP + L-Glutamate + tRNA-Glu -> PPi + AMP + H+ + L-Glutamyl-tRNA-Glu | cytosol | 6.1.1.17, 6.1.1.24 | 1423725_._3_._peg_._1445 | -
rxn00224_c: protoheme ferro-lyase (protoporphyrin-forming) | Protoporphyrin + Fe2+ <-> Heme + 2 H+ | cytosol | 4.99.1.1 | 1423725_._3_._peg_._1571 | -
rxn05029_c: ATP:cobinamide Cobeta-adenosyltransferase | ATP + H+ + Cobinamide -> Triphosphate + Adenosyl cobinamide | cytosol | 2.5.1.17 | - | -
rxn04413_c: rxn04413 | GTP + Adenosyl cobinamide -> GDP + H+ + Adenosyl cobinamide phosphate | cytosol | 2.7.1.156 | - | -
rxn03537_c: Adenosyl cobinamide phosphate guanyltransferase | GTP + Adenosyl cobinamide phosphate -> PPi + H+ + Adenosylcobinamide-GDP | cytosol | 2.7.7.62 | - | -
rxn03538_c: Adenosylcobalamin 5'-phosphate synthase | alpha-Ribazole + Adenosylcobinamide-GDP -> H+ + GMP + Calomide | cytosol | 2.7.8.26 | - | -
rxn02897_c: Nicotinate-nucleotide:dimethylbenzimidazole phospho-D-ribosyltransferase | Nicotinate ribonucleotide + Dimethylbenzimidazole -> H+ + Niacin + alpha-Ribazole 5'-phosphate | cytosol | 2.4.2.21 | - | -
rxn03150_c: alpha-ribazole 5-phosphate phosphatase | H2O + alpha-Ribazole 5'-phosphate -> Phosphate + alpha-Ribazole | cytosol | 3.1.3.73 | - | -
rxn02304_c: Protoporphyrinogen-IX:oxygen oxidoreductase | 6 H2O + 2 Protoporphyrin -> 3 O2 + 2 ProtoporphyrinogenIX | cytosol | 1.3.3.4 | - | -
rxn02303_c: Coproporphyrinogen:oxygen oxidoreductase(decarboxylating) | 2 H2O + 2 CO2 + ProtoporphyrinogenIX -> O2 + 2 H+ + CoproporphyrinogenIII | cytosol | 1.3.3.3 | - | -
rxn02288_c: Uroporphyrinogen-III carboxy-lyase | 4 CO2 + CoproporphyrinogenIII -> 4 H+ + UroporphyrinogenIII | cytosol | 4.1.1.37 | - | -
rxn02287_c: S-Adenosyl-L-methionine:uroporphyrin-III C-methyltransferase | 2 S-Adenosyl-L-methionine + UroporphyrinogenIII -> 2 S-Adenosyl-homocysteine + H+ + Precorrin 2 | cytosol | 2.1.1.107 | - | -
rxn02774_c: S-Adenosyl-L-methionine:uroporphyrin-III C-methyltransferase | NAD + Precorrin 2 -> NADH + 2 H+ + Sirohydrochlorin | cytosol | 1.3.1.76 | - | -
rxn02056_c: S-Adenosyl-L-methionine:uroporphyrin-III C-methyltransferase | Sirohydrochlorin + Fe2+ -> 2 H+ + Siroheme | cytosol | 4.99.1.4 | - | -

Genes: 1423725_._3_._peg_._1445, 1423725_._3_._peg_._1571